OSuccModel (HelgeMonsson/MasterThesis): Alanine and Aspartate Metabolism
Organism: Escherichia coli str. K-12 substr. MG1655
9 reactions and 13 genes.
The model file names no subsystems; reactions are grouped by the subsystem or pathway that their identifiers have in BiGG, VMH, KEGG or MetaCyc, so a group may be only a fragment of its pathway.

1. Alanine racemase (ALAR), EC 5.1.1.1
   L-Alanine <-> D-Alanine  (cytosol)
   Genes: dadX [b1190] or alr [b4053]

2. D-Amino acid dehydrogenase (DAAD), EC 1.4.99.1
   D-Alanine + Flavin adenine dinucleotide oxidized + H2O -> Flavin adenine dinucleotide reduced + Ammonium + Pyruvate  (cytosol)
   Genes: dadA [b1189]

3. L-alanine transaminase (ALATA_L), EC 2.6.1.2
   2-Oxoglutarate + L-Alanine <-> L-Glutamate + Pyruvate  (cytosol)
   Genes: alaA [b2290] or alaC [b2379]

4. Aspartate transaminase (ASPTA), EC 2.6.1.1
   2-Oxoglutarate + L-Aspartate <-> L-Glutamate + Oxaloacetate  (cytosol)
   Genes: aspC [b0928] or tyrB [b4054]

5. L-asparaginase (ASNNpp), EC 3.5.1.1, 3.5.1.38, 3.5.5.4
   L-Asparagine + H2O -> L-Aspartate + Ammonium  (periplasm)
   Genes: ansB [b2957]

6. L-asparaginase (ASNN), EC 3.5.1.1, 3.5.1.38, 3.5.5.4
   L-Asparagine + H2O -> L-Aspartate + Ammonium  (cytosol)
   Genes: ansA [b1767] or iaaA [b0828]

7. Asparagine synthase (glutamine-hydrolysing) (ASNS1), EC 6.3.5.4
   L-Aspartate + ATP + L-Glutamine + H2O -> AMP + L-Asparagine + L-Glutamate + H+ + Diphosphate  (cytosol)
   Genes: asnB [b0674]

8. Asparagine synthetase (ASNS2), EC 6.3.1.1, 6.3.5.4
   L-Aspartate + ATP + Ammonium -> AMP + L-Asparagine + H+ + Diphosphate  (cytosol)
   Genes: asnA [b3744] or asnB [b0674]

9. L-aspartase (ASPT), EC 4.3.1.1
   L-Aspartate -> Fumarate + Ammonium  (cytosol)
   Genes: aspA [b4139]

Genes: dadX, alr, alaA, alaC, ansA, iaaA, ansB, asnB, asnA, aspA, aspC, tyrB, dadA